One subsystem of The Consensus Genome-Scale Metabolic Model of Yeast (hongzhonglu/digital_cell_course), a genome-scale metabolic model of Saccharomyces cerevisiae S288C: 44 reactions and 3 genes.

- 2 acetyl-CoA ⇌ acetoacetyl-CoA + CoA in the cytoplasm. acetyl-CoA C-acetyltransferase (EC 2.3.1.9), encoded by ERG10. KEGG R00238; MetaNetX MNXR95194.
- 2 acetyl-CoA ⇌ acetoacetyl-CoA + CoA in the mitochondrion. acetyl-CoA C-acetyltransferase (EC 2.3.1.9), encoded by ERG10. KEGG R00238; MetaNetX MNXR95194.
- H2O + hexadec-2-enoyl-CoA → (S)-3-hydroxypalmitoyl-CoA in the peroxisome. 2-enoyl-CoA hydratase (3-hydroxyhexadecanoyl-CoA) (EC 1.1.1.n12, 4.2.1.119), encoded by FOX2. PMID 12697341. KEGG R04738; MetaNetX MNXR97892.
- (S)-3-hydroxypalmitoyl-CoA + NAD → 3-oxopalmitoyl-CoA + H+ + NADH in the peroxisome. 3-hydroxyacyl-CoA dehydrogenase (3-oxohexadecanoyl-CoA) (EC 1.1.1.n12, 4.2.1.119), encoded by FOX2. PMID 12697341. KEGG R04737; MetaNetX MNXR100548.
- H2O + trans-octadec-2-enoyl-CoA → 3-hydroxyoctadecanoyl-CoA in the peroxisome. 2-enoyl-CoA hydratase (3-hydroxyoctadecanoyl-CoA) (EC 1.1.1.n12, 4.2.1.119), encoded by FOX2. PMID 12697341. KEGG R07760; MetaNetX MNXR103466.
- 3-hydroxyoctadecanoyl-CoA + NAD → 3-oxooctadecanoyl-CoA + H+ + NADH in the peroxisome. 3-hydroxyacyl-CoA dehydrogenase (3-oxooctadecanoyl-CoA) (EC 1.1.1.n12, 4.2.1.119), encoded by FOX2. PMID 12697341. MetaNetX MNXR126787.
- H2O + trans-hexacos-2-enoyl-CoA → (S)-3-hydroxyhexacosanoyl-CoA in the peroxisome. 2-enoyl-CoA hydratase (3-hydroxyhexacosanoyl-CoA) (EC 1.1.1.n12, 4.2.1.119), encoded by FOX2. PMID 12697341.
- (S)-3-hydroxyhexacosanoyl-CoA + NAD → 3-oxohexacosanoyl-CoA + H+ + NADH in the peroxisome. 3-hydroxyacyl-CoA dehydrogenase (3-oxohexacosanoyl-CoA) (EC 1.1.1.n12, 4.2.1.119), encoded by FOX2. PMID 12697341.
- H2O + but-2-enoyl-CoA → 4 H+ + (R)-3-hydroxybutanoyl-CoA in the peroxisome. 2-enoyl-CoA hydratase (3-hydroxybutanoyl-CoA) (EC 1.1.1.n12, 4.2.1.119), encoded by FOX2. PMID 12697341. model.S(608,948) curated (PR #222)
- NAD + (R)-3-hydroxybutanoyl-CoA → H+ + NADH + acetoacetyl-CoA in the peroxisome. 3-hydroxyacyl-CoA dehydrogenase (3-oxobutanoyl-CoA) (EC 1.1.1.n12, 4.2.1.119), encoded by FOX2. PMID 12697341.
- H2O + trans-hex-2-enoyl-CoA → (R)-3-hydroxyhexanoyl-CoA in the peroxisome. 2-enoyl-CoA hydratase (3-hydroxyhexanoyl-CoA) (EC 1.1.1.n12, 4.2.1.119), encoded by FOX2. PMID 12697341.
- NAD + (R)-3-hydroxyhexanoyl-CoA → H+ + NADH + 3-oxohexanoyl-CoA in the peroxisome. 3-hydroxyacyl-CoA dehydrogenase (3-oxohexanoyl-CoA) (EC 1.1.1.n12, 4.2.1.119), encoded by FOX2. PMID 12697341.
- 4 H+ + H2O + trans-oct-2-enoyl-CoA → (R)-3-hydroxyoctanoyl-CoA in the peroxisome. 2-enoyl-CoA hydratase (3-hydroxyoctanoyl-CoA) (EC 1.1.1.n12, 4.2.1.119), encoded by FOX2. PMID 12697341. MetaNetX MNXR118594. MetaNetX ID curated (PR #220) | model.S(608,950) curated (PR #222)
- NAD + (R)-3-hydroxyoctanoyl-CoA → H+ + NADH + 3-oxooctanoyl-CoA in the peroxisome. 3-hydroxyacyl-CoA dehydrogenase (3-oxooctanoyl-CoA) (EC 1.1.1.n12, 4.2.1.119), encoded by FOX2. PMID 12697341.
- H2O + trans-icos-2-enoyl-CoA → (R)-3-hydroxyicosanoyl-CoA in the peroxisome. 2-enoyl-CoA hydratase (3-hydroxyicosanoyl-CoA) (EC 1.1.1.n12, 4.2.1.119), encoded by FOX2. PMID 12697341.
- NAD + (R)-3-hydroxyicosanoyl-CoA → H+ + NADH + 3-oxoicosanoyl-CoA in the peroxisome. 3-hydroxyacyl-CoA dehydrogenase (3-oxoicosanoyl-CoA) (EC 1.1.1.n12, 4.2.1.119), encoded by FOX2. PMID 12697341.
- H2O + trans-docos-2-enoyl-CoA → (R)-3-hydroxydocosanoyl-CoA in the peroxisome. 2-enoyl-CoA hydratase (3-hydroxydocosanoyl-CoA) (EC 1.1.1.n12, 4.2.1.119), encoded by FOX2. PMID 12697341.
- NAD + (R)-3-hydroxydocosanoyl-CoA → H+ + NADH + 3-oxodocosanoyl-CoA in the peroxisome. 3-hydroxyacyl-CoA dehydrogenase (3-oxodocosanoyl-CoA) (EC 1.1.1.n12, 4.2.1.119), encoded by FOX2. PMID 12697341.
- H2O + trans-tetracos-2-enoyl-CoA → (R)-3-hydroxytetracosanoyl-CoA in the peroxisome. 2-enoyl-CoA hydratase (3-hydroxytetracosanoyl-CoA) (EC 1.1.1.n12, 4.2.1.119), encoded by FOX2. PMID 12697341. MetaNetX MNXR118009. MetaNetX ID curated (PR #220)
- NAD + (R)-3-hydroxytetracosanoyl-CoA → H+ + NADH + 3-oxotetracosanoyl-CoA in the peroxisome. 3-hydroxyacyl-CoA dehydrogenase (3-oxotetracosanoyl-CoA) (EC 1.1.1.n12, 4.2.1.119), encoded by FOX2. PMID 12697341.
- H2O + trans-2,cis-9-hexadecadienoyl-CoA → (R)-3-hydroxy-cis-hexadec-9-enoyl-CoA in the peroxisome. 2-enoyl-CoA hydratase (3-hydroxy-cis-hexadec-9-enoyl-CoA) (EC 1.1.1.n12, 4.2.1.119), encoded by FOX2. PMID 12697341.
- NAD + (R)-3-hydroxy-cis-hexadec-9-enoyl-CoA → H+ + NADH + 3-oxo-cis-hexadec-9-enoyl-CoA in the peroxisome. 3-hydroxyacyl-CoA dehydrogenase (3-oxo-cis-hexadec-9-enoyl-CoA) (EC 1.1.1.n12, 4.2.1.119), encoded by FOX2. PMID 12697341.
- H2O + trans-2,cis-7-tetradecadienoyl-CoA → (R)-3-hydroxy-cis-tetradec-7-enoyl-CoA in the peroxisome. 2-enoyl-CoA hydratase (3-hydroxy-cis-tetradec-7-enoyl-CoA) (EC 1.1.1.n12, 4.2.1.119), encoded by FOX2. PMID 12697341.
- NAD + (R)-3-hydroxy-cis-tetradec-7-enoyl-CoA → H+ + NADH + 3-oxo-cis-tetradec-7-enoyl-CoA in the peroxisome. 3-hydroxyacyl-CoA dehydrogenase (3-oxo-cis-tetradec-7-enoyl-CoA) (EC 1.1.1.n12, 4.2.1.119), encoded by FOX2. PMID 12697341.
- H2O + trans-2,cis-5-dodecadienoyl-CoA → (R)-3-hydroxy-cis-dodec-5-enoyl-CoA in the peroxisome. 2-enoyl-CoA hydratase (3-hydroxy-cis-dodec-5-enoyl-CoA) (EC 1.1.1.n12, 4.2.1.119), encoded by FOX2. PMID 12697341.
- NAD + (R)-3-hydroxy-cis-dodec-5-enoyl-CoA → H+ + NADH + 3-oxo-cis-dodec-5-enoyl-CoA in the peroxisome. 3-hydroxyacyl-CoA dehydrogenase (3-oxo-cis-dodec-5-enoyl-CoA) (EC 1.1.1.n12, 4.2.1.119), encoded by FOX2. PMID 12697341.
- 4 H+ + H2O + trans-2,cis-9-octadecadienoyl-CoA → (R)-3-hydroxy-cis-octadec-9-enoyl-CoA in the peroxisome. 2-enoyl-CoA hydratase (3-hydroxy-cis-octadec-9-enoyl-CoA) (EC 1.1.1.n12, 4.2.1.119), encoded by FOX2. PMID 12697341. model.S(608,957) curated (PR #222)
- NAD + (R)-3-hydroxy-cis-octadec-9-enoyl-CoA → H+ + NADH + 3-oxo-cis-octadec-9-enoyl-CoA in the peroxisome. 3-hydroxyacyl-CoA dehydrogenase (3-oxo-cis-octadec-9-enoyl-CoA) (EC 1.1.1.n12, 4.2.1.119), encoded by FOX2. PMID 12697341.
- H2O + trans-2,cis-7-hexadecadienoyl-CoA → (R)-3-hydroxy-cis-hexadec-7-enoyl-CoA in the peroxisome. 2-enoyl-CoA hydratase (3-hydroxy-cis-hexadec-7-enoyl-CoA) (EC 1.1.1.n12, 4.2.1.119), encoded by FOX2. PMID 12697341.
- NAD + (R)-3-hydroxy-cis-hexadec-7-enoyl-CoA → H+ + NADH + 3-oxo-cis-hexadec-7-enoyl-CoA in the peroxisome. 3-hydroxyacyl-CoA dehydrogenase (3-oxo-cis-hexadec-7-enoyl-CoA) (EC 1.1.1.n12, 4.2.1.119), encoded by FOX2. PMID 12697341.
- H2O + trans-2,cis-5-tetradecadienoyl-CoA → (R)-3-hydroxy-cis-tetradec-5-enoyl-CoA in the peroxisome. 2-enoyl-CoA hydratase (3-hydroxy-cis-tetradec-5-enoyl-CoA) (EC 1.1.1.n12, 4.2.1.119), encoded by FOX2. PMID 12697341.
- NAD + (R)-3-hydroxy-cis-tetradec-5-enoyl-CoA → H+ + NADH + 3-oxo-cis-tetradec-5-enoyl-CoA in the peroxisome. 3-hydroxyacyl-CoA dehydrogenase (3-oxo-cis-tetradec-5-enoyl-CoA) (EC 1.1.1.n12, 4.2.1.119), encoded by FOX2. PMID 12697341.
- cis-dec-3-enoyl-CoA → 4 H+ + trans-dec-2-enoyl-CoA in the peroxisome. delta3,delta2-enoyl-CoA isomerase (cis-dec-3-enoyl-CoA) (EC 5.3.3.8), encoded by ECI1. PMID 12697341. model.S(608,989) curated (PR #222)
- H2O + trans-dec-2-enoyl-CoA → (R)-3-hydroxydecanoyl-CoA in the peroxisome. 2-enoyl-CoA hydratase (3-hydroxydecanoyl-CoA) (EC 1.1.1.n12, 4.2.1.119), encoded by FOX2. PMID 12697341. KEGG R04744; MetaNetX MNXR97889.
- (R)-3-hydroxydecanoyl-CoA + NAD → 3-oxodecanoyl-CoA + H+ + NADH in the peroxisome. 3-hydroxyacyl-CoA dehydrogenase (3-oxodecanoyl-CoA) (EC 1.1.1.n12, 4.2.1.119), encoded by FOX2. PMID 12697341. KEGG R04743; MetaNetX MNXR100545.
- trans-2,cis-5-dodecadienoyl-CoA → trans-3,cis-5-dodecadienoyl-CoA in the peroxisome. delta3,delta2-enoyl-CoA isomerase (trans-2,cis-5-dodecadienoyl-CoA) (EC 5.3.3.8), encoded by ECI1. PMID 12697341.
- trans-dodec-3-enoyl-CoA → 4 H+ + trans-dodec-2-enoyl-CoA in the peroxisome. delta3,delta2-enoyl-CoA isomerase (trans-dodec-3-enoyl-CoA) (EC 5.3.3.8), encoded by ECI1. PMID 12697341. model.S(608,991) curated (PR #222)
- H2O + trans-dodec-2-enoyl-CoA → (R)-3-hydroxylauroyl-CoA in the peroxisome. 2-enoyl-CoA hydratase (3-hydroxydodecanoyl-CoA) (EC 1.1.1.n12, 4.2.1.119), encoded by FOX2. PMID 12697341. KEGG R04170; MetaNetX MNXR97890.
- (R)-3-hydroxylauroyl-CoA + NAD → 3-oxolauroyl-CoA + H+ + NADH in the peroxisome. 3-hydroxyacyl-CoA dehydrogenase (3-oxododecanoyl-CoA) (EC 1.1.1.n12, 4.2.1.119), encoded by FOX2. PMID 12697341. KEGG R04741; MetaNetX MNXR100546.
- cis-dodec-3-enoyl-CoA → 4 H+ + trans-dodec-2-enoyl-CoA in the peroxisome. delta3,delta2-enoyl-CoA isomerase (cis-dodec-3-enoyl-CoA) (EC 5.3.3.8), encoded by ECI1. PMID 12697341. model.S(608,992) curated (PR #222)
- trans-2,cis-5-tetradecadienoyl-CoA → trans-3,cis-5-tetradecadienoyl-CoA in the peroxisome. delta3,delta2-enoyl-CoA isomerase (trans-2,cis-5-tetradecadienoyl-CoA) (EC 5.3.3.8), encoded by ECI1. PMID 12697341.
- trans-tetradec-3-enoyl-CoA → 4 H+ + trans-tetradec-2-enoyl-CoA in the peroxisome. delta3,delta2-enoyl-CoA isomerase (trans-tetradec-3-enoyl-CoA) (EC 5.3.3.8), encoded by ECI1. PMID 12697341. model.S(608,994) curated (PR #222)
- H2O + trans-tetradec-2-enoyl-CoA → (S)-3-hydroxytetradecanoyl-CoA in the peroxisome. 2-enoyl-CoA hydratase (3-hydroxytetradecanoyl-CoA) (EC 1.1.1.n12, 4.2.1.119), encoded by FOX2. PMID 12697341. KEGG R04740; MetaNetX MNXR97891.
- (S)-3-hydroxytetradecanoyl-CoA + NAD → 3-oxotetradecanoyl-CoA + H+ + NADH in the peroxisome. 3-hydroxyacyl-CoA dehydrogenase (3-oxotetradecanoyl-CoA) (EC 1.1.1.n12, 4.2.1.119), encoded by FOX2. KEGG R04739; MetaNetX MNXR100547.

Subsystem: Fatty acid degradation